One subsystem of KBase model GCF_000523235.1, a genome-scale metabolic model of Nocardia nova SH22a: 12 reactions and 7 genes.
The model file names no subsystems; reactions are grouped by the subsystem or pathway that their identifiers have in BiGG, VMH, KEGG or MetaCyc, so a group may be only a fragment of its pathway.

1. chorismate:L-glutamine aminotransferase, EC 2.6.1.85
   L-Glutamine + Chorismate <=> L-Glutamate + ADC  (cytosol)
   Genes: NONO_RS00175 or NONO_RS00175
   KEGG R01716

2. 7,8-dihydropteroate:L-glutamate ligase (ADP-forming), EC 6.3.2.12, 6.3.2.17
   ATP + L-Glutamate + Dihydropteroate => ADP + Phosphate + H+ + Dihydrofolate  (cytosol)
   Genes: NONO_RS29280
   KEGG R02237

3. Tetrahydrofolate:L-glutamate gamma-ligase (ADP-forming), EC 6.3.2.17
   ATP + L-Glutamate + Tetrahydrofolate => ADP + Phosphate + H+ + THF-L-glutamate  (cytosol)
   Genes: NONO_RS29280
   KEGG R00942

4. 4-amino-4-deoxychorismate pyruvate-lyase, EC 4.1.3.38
   ADC => Pyruvate + H+ + ABEE  (cytosol)
   Genes: NONO_RS03010
   KEGG R05553

5. 2-amino-4-hydroxy-6-hydroxymethyl-7,8-dihydropteridine:4-aminobenzoate 2-amino-4-hydroxydihydropteridine-6-methenyltransferase, EC 2.5.1.15
   ABEE + 6-hydroxymethyl dihydropterin => H2O + Dihydropteroate  (cytosol)
   KEGG R03066

6. GTP 8,9-hydrolase, EC 3.5.4.16
   H2O + GTP => Formamidopyrimidine nucleoside triphosphate  (cytosol)
   Genes: NONO_RS02105 and NONO_RS17975
   KEGG R00428

7. formamidopyrimidine nucleoside triphosphate amidohydrolase, EC 3.5.4.16
   H2O + Formamidopyrimidine nucleoside triphosphate <=> Formate + H+ + 2,5-Diaminopyrimidine nucleoside triphosphate  (cytosol)
   Genes: NONO_RS02105 and NONO_RS17975
   KEGG R05046

8. 2,5-Diaminopyrimidine nucleoside triphosphate mutase, EC 3.5.4.16
   2,5-Diaminopyrimidine nucleoside triphosphate <=> 2,5-Diamino-6-(5'-triphosphoryl-3',4'-trihydroxy-2'-oxopentyl)- amino-4-oxopyrimidine  (cytosol)
   Genes: NONO_RS02105 and NONO_RS17975
   KEGG R05048

9. 2-Amino-4-hydroxy-6-(erythro-1,2,3-trihydroxypropyl) dihydropteridine triphosphate hydrolase, EC 3.5.4.16
   2,5-Diamino-6-(5'-triphosphoryl-3',4'-trihydroxy-2'-oxopentyl)- amino-4-oxopyrimidine => H2O + 7,8-Dihydroneopterin 3'-triphosphate  (cytosol)
   Genes: NONO_RS02105 and NONO_RS17975
   KEGG R04639

10. 2-Amino-4-hydroxy-6-(erythro-1,2,3-trihydroxypropyl) dihydropteridine triphosphate phosphohydrolase (alkaline optimum), EC 3.1.3.1
   3 H2O + 7,8-Dihydroneopterin 3'-triphosphate => 3 Phosphate + 3 H+ + Dihydroneopterin  (cytosol)
   KEGG R04620

11. 2-amino-4-hydroxy-6-(D-erythro-1,2,3-trihydroxypropyl)-7,8-dihydropteridine glycolaldehyde-lyase, EC 4.1.2.25
   Dihydroneopterin <=> Glycolaldehyde + 6-hydroxymethyl dihydropterin  (cytosol)
   Genes: NONO_RS02115
   KEGG R03504

12. ATP:2-amino-4-hydroxy-6-hydroxymethyl-7,8-dihydropteridine 6'-pyrophosphotransferase, EC 2.7.6.3
   ATP + 6-hydroxymethyl dihydropterin <=> AMP + H+ + 2-Amino-4-hydroxy-6-hydroxymethyl-7-8-dihydropteridinediphosphate  (cytosol)
   Genes: NONO_RS02120
   KEGG R03503

Subsystem: Folate biosynthesis